SRR9274944.asm1 (Gibbons-Lab/2021_microbiome_course_data): Methionine Metabolism
Organism: an organism or community that the file does not name
27 reactions and 15 genes.
The model file names no subsystems; reactions are grouped by the subsystem or pathway that their identifiers have in BiGG, VMH, KEGG or MetaCyc, so a group may be only a fragment of its pathway.

1. Acireductone dioxygenase (ARD_1), EC 1.13.11.54
   1,2-Dihydroxy-5-(methylthio)pent-1-en-3-one + O2 -> 4-Methylthio-2-oxobutanoate + Formate + H+  (cytosol)

2. Methionine transaminase (ARAT), EC 2.6.1.5, 2.6.1.57
   4-Methylthio-2-oxobutanoate + L-Glutamate <-> 2-Oxoglutarate + H+ + L-Methionine  (cytosol)
   Genes: k141_10_146

3. Methionine adenosyltransferase (METAT), EC 2.5.1.6
   ATP + H2O + L-Methionine -> S-Adenosyl-L-methionine + Phosphate + Diphosphate  (cytosol)
   Genes: k141_25_135

4. Cytosine 5 methyltransferase (CYTOM), EC 2.1.1.37
   S-Adenosyl-L-methionine + Cytosine <-> 5-Methylcytosine + S-Adenosyl-L-homocysteine + H+  (cytosol)

5. S-adenosylhomocysteine nucleosidase (AHCYSNS), EC 3.2.2.9
   S-Adenosyl-L-homocysteine + H2O -> Adenine + S-Ribosyl-L-homocysteine  (cytosol)
   Genes: k141_10_116 or k141_25_183

6. S-ribosylhomocysteine cleavage enzyme (RHCCE), EC 4.4.1.21
   S-Ribosyl-L-homocysteine -> 4,5-dihydroxy-2,3-pentanedione + L-Homocysteine  (cytosol)
   Genes: k141_25_187

7. 4,5-dihydroxy-2,3-pentanedione cyclization (spontaneous) (DHPTDCs2)
   4,5-dihydroxy-2,3-pentanedione -> (2R,4S)-2-methyl-2,4-dihydroxydihydrofuran-3-one  (cytosol)
   Genes: none (spontaneous)

8. (2R,4S)-2-methyl-2,3,3,4-tetrahydroxytetrahydrofuran synthesis (spontaneous) (MTHTHFSs)
   H2O + (2R,4S)-2-methyl-2,4-dihydroxydihydrofuran-3-one -> (2R,4S)-2-methyl-2,3,3,4-tetrahydroxytetrahydrofuran  (cytosol)
   Genes: none (spontaneous)

9. Cystathionine beta synthase (CYSTS), EC 4.2.1.22
   L-Homocysteine + L-Serine -> L-Cystathionine + H2O  (cytosol)
   Genes: k141_25_190

10. Cystathionine g lyase (CYSTGL), EC 4.4.1.1
   L-Cystathionine + H2O -> 2-Oxobutanoate + L-Cysteine + Ammonium  (cytosol)
   Genes: k141_25_171 or k141_25_189 or k141_25_259

11. Metb1 (rev) (METB1), EC 2.5.1.48
   O Acetyl L homoserine + L-Cysteine <-> Acetate + L-Cystathionine + H+  (cytosol)
   Genes: k141_25_171 or k141_25_189

12. HCYSS2
   Acetate + H+ + L-Homocysteine + Sulfite + Oxidized thioredoxin -> O Acetyl L homoserine + Reduced thioredoxin + Thiosulfate  (cytosol)
   Genes: k141_25_71

13. O acetylhomoserine  thiol  lyase (AHSERL), EC 2.5.1.49
   O Acetyl L homoserine + Methanethiol -> Acetate + H+ + L-Methionine  (cytosol)
   Genes: k141_25_71 or (k141_25_190 and k141_25_259)

14. Methionine g lyase (METGL), EC 4.4.1.11
   H2O + L-Methionine -> 2-Oxobutanoate + Methanethiol + Ammonium  (cytosol)
   Genes: k141_25_171 or k141_25_189 or k141_25_71

15. MS_1
   L-Homocysteine + 5 Methyltetrahydropteroyltri L glutamate C25H36N8O12 <-> Tetrahydropteroyltri L glutamate C24H34N8O12 + L-Methionine  (cytosol)
   Genes: k141_28_6

16. O acetylhomoserine  thiol  lyase (AHSERL2), EC 2.5.1.49
   O Acetyl L homoserine + Hydrogen sulfide -> Acetate + H+ + L-Homocysteine  (cytosol)
   Genes: k141_25_189 or k141_25_259 or k141_25_71

17. Homocysteine S-methyltransferase (HCYSMT), EC 2.1.1.10
   S-Adenosyl-L-methionine + L-Homocysteine -> S-Adenosyl-L-homocysteine + H+ + L-Methionine  (cytosol)
   Genes: k141_28_272

18. Homocysteine Methyltransferase (HCYSMT2), EC 2.1.1.10
   L-Homocysteine + S-Methyl-L-methionine -> H+ + 2 L-Methionine  (cytosol)

19. Methionine synthase (METS), EC 2.1.1.13
   5-Methyltetrahydrofolate + L-Homocysteine -> H+ + L-Methionine + 5,6,7,8-Tetrahydrofolate  (cytosol)
   Genes: k141_18_163

20. 5 methyltetrahydropteroyltriglutamate homocysteine S methyltransferase (MHPGLUT), EC 2.1.1.14
   L-Homocysteine + 5 Methyltetrahydropteroyltri L glutamate C25H36N8O12 -> Tetrahydropteroyltri L glutamate C24H34N8O12 + L-Methionine  (cytosol)
   Genes: k141_18_163

21. O succinylhomoserine lyase  H2S (SHSL2), EC 2.5.1.-, 2.5.1.48
   Hydrogen sulfide + O-Succinyl-L-homoserine <-> L-Homocysteine + Succinate + H+  (cytosol)
   Genes: k141_25_171 or k141_25_71

22. O-succinylhomoserine lyase (H2S) (SHSL2r), EC 2.5.1.-, 2.5.1.48
   Hydrogen sulfide + O-Succinyl-L-homoserine <-> H+ + L-Homocysteine + Succinate  (cytosol)
   Genes: k141_25_189 or k141_25_71

23. Cystathionine b-lyase (CYSTL), EC 4.4.1.8
   L-Cystathionine + H2O -> L-Homocysteine + Ammonium + Pyruvate  (cytosol)
   Genes: k141_25_171 or k141_25_189 or k141_25_20

24. O-succinylhomoserine lyase (L-cysteine) (SHSL1), EC 2.5.1.48
   L-Cysteine + O-Succinyl-L-homoserine -> L-Cystathionine + H+ + Succinate  (cytosol)
   Genes: k141_25_171 or k141_25_189 or k141_25_259 or k141_25_71

25. Homoserine O trans acetylase (HSERTA), EC 2.3.1.31
   Acetyl-CoA + L-Homoserine -> O Acetyl L homoserine + Coenzyme A  (cytosol)
   Genes: k141_15_61 or k141_25_71

26. Homoserine O-succinyltransferase (HSST), EC 2.3.1.46
   L-Homoserine + Succinyl-CoA -> Coenzyme A + O-Succinyl-L-homoserine  (cytosol)
   Genes: k141_15_61

27. O succinylhomoserine lyase  elimination   reversible (SHSL4r), EC 2.5.1.48, 4.2.99.9
   H2O + O-Succinyl-L-homoserine -> 2-Oxobutanoate + H+ + Ammonium + Succinate  (cytosol)
   Genes: k141_25_171 or k141_25_189